One subsystem of Path2Models BMID000000141747, a genome-scale metabolic model of Prochlorococcus marinus (strain MIT 9301): 16 reactions and 21 genes.
The model assigns no subsystems; reactions are grouped by the KEGG pathway of their KEGG reaction, so a group may be only a fragment of its pathway. Arrows are two-way because the pipeline did not curate directions.

- H2O + cis-aconitate(3-) <=> isocitrate(3-) in the intracellular. isocitrate hydro-lyase (cis-aconitate-forming) (EC 4.2.1.3), encoded by P9301_18911. KEGG R01900.
- CO(2) + 2-oxoglutarate + NADPH <=> NADP(+) + isocitrate(3-) in the intracellular. Isocitrate:NADP+ oxidoreductase (decarboxylating) (EC 1.1.1.42), encoded by P9301_17881. KEGG R00267.
- (6R)-5,10-methylenetetrahydrofolate + NADP(+) <=> (6R)-5,10-methenyltetrahydrofolate + NADPH in the intracellular. 5,10-methylenetetrahydrofolate:NADP+ oxidoreductase (EC 1.5.1.5), encoded by P9301_11751. KEGG R01220.
- H2O + (6R)-5,10-methenyltetrahydrofolate <=> H(+) + 10-formyltetrahydrofolate(2-) in the intracellular. 5,10-Methenyltetrahydrofolate 5-hydrolase (decyclizing) (EC 3.5.4.9, 6.3.4.3), encoded by P9301_11751. KEGG R01655.
- ATP + formate + (6S)-5,6,7,8-tetrahydrofolate <=> 10-formyltetrahydrofolate(2-) + ADP + phosphate in the intracellular. Formate:tetrahydrofolate ligase (ADP-forming) (EC 3.5.4.9, 6.3.4.3), encoded by P9301_02891 or P9301_09681 or P9301_10931. KEGG R00943.
- H2O + cis-aconitate(3-) <=> citrate in the intracellular. citrate hydro-lyase (cis-aconitate-forming) (EC 4.2.1.3, 4.2.1.4), encoded by P9301_18911. KEGG R01325.
- CoA + citrate + ATP <=> acetyl-CoA(4-) + oxaloacetate + ADP + phosphate in the intracellular. acetyl-CoA:oxaloacetate C-acetyltransferase [(pro-S)-carboxymethyl-forming, ADP-phosphorylating] (EC 2.3.3.8, 4.1.3.6), encoded by P9301_01811. KEGG R00352.
- diphosphate(3-) + AMP + acetyl-CoA(4-) <=> CoA + acetate + ATP in the intracellular. Acetate:CoA ligase (AMP-forming) (EC 6.2.1.1), encoded by P9301_06451. KEGG R00235.
- H(+) + malonyl-CoA(5-) + ADP + phosphate <=> acetyl-CoA(4-) + ATP + bicarbonate in the intracellular. Acetyl-CoA:carbon-dioxide ligase (ADP-forming) (EC 6.4.1.2), encoded by P9301_00261 or P9301_00711 or P9301_05601 or P9301_08451. KEGG R00742.
- H(+) + CO(2) + reduced ferredoxin + acetyl-CoA(4-) <=> CoA + oxidized ferredoxin + pyruvate in the intracellular. pyruvate:ferredoxin 2-oxidoreductase (CoA-acetylating) (EC 1.2.7.-, 1.2.7.1), encoded by P9301_04241 or P9301_09281 or P9301_14731 or P9301_14831. KEGG R01196.
- 2 H(+) + CO(2) + 2 reduced ferredoxin + succinyl-CoA(5-) <=> CoA + 2 oxidized ferredoxin + 2-oxoglutarate in the intracellular. 2-oxoglutarate:ferredoxin oxidoreductase (decarboxylating) (EC 1.2.7.3), encoded by P9301_14831. KEGG R01197.
- H2O + pyruvate + ATP <=> 2 H(+) + AMP + phosphoenolpyruvate + phosphate in the intracellular. ATP:pyruvate,water phosphotransferase (EC 2.7.9.2), encoded by P9301_09471. KEGG R00199.
- H(+) + oxaloacetate + phosphate <=> CO(2) + H2O + phosphoenolpyruvate in the intracellular. phosphate:oxaloacetate carboxy-lyase (adding phosphate;phosphoenolpyruvate-forming) (EC 4.1.1.31), encoded by P9301_17661. KEGG R00345.
- H(+) + succinate(2-) + FAD <=> H(+) + FADH2 + fumarate(2-) in the intracellular. Succinate:(acceptor) oxidoreductase (EC 1.3.5.1, 1.3.99.1), encoded by P9301_12651. KEGG R00408.
- H2O + fumarate(2-) <=> (S)-malate in the intracellular. (S)-malate hydro-lyase (fumarate-forming) (EC 4.2.1.2), encoded by P9301_16561. KEGG R01082.
- H(+) + NADH(2-) + (6R)-5,10-methylenetetrahydrofolate <=> 5-methyltetrahydrofolate(2-) + NAD(+) in the intracellular. 5-methyltetrahydrofolate:NAD+ oxidoreductase (EC 1.5.1.20), encoded by P9301_01721. KEGG R07168.

Subsystem: Carbon fixation pathways in prokaryotes